Cardiolipin Biosynthesis CL(13:0/i-19:0/i-21:0/25:0) (SMP0273024)

Organism: Mus musculus
Category: Metabolite Pathway / Metabolic

Summary
Cardiolipin (CL) is an important component of the inner mitochondrial membrane where it constitutes about 20% of the total lipid composition. It is essential for the optimal function of numerous enzymes that are involved in mitochondrial energy metabolism (Wikipedia). Cardiolipin biosynthesis occurs mainly in the mitochondria, but there also exists an alternative synthesis route for CDP-diacylglycerol that takes place in the endoplasmic reticulum. This second route may supplement this pathway. All membrane-localized enzymes are coloured dark green in the image. First, dihydroxyacetone phosphate (or glycerone phosphate) from glycolysis is used by the cytosolic enzyme glycerol-3-phosphate dehydrogenase [NAD(+)] to synthesize sn-glycerol 3-phosphate. Second, the mitochondrial outer membrane enzyme glycerol-3-phosphate acyltransferase esterifies an acyl-group to the sn-1 position of sn-glycerol 3-phosphate to form 1-acyl-sn-glycerol 3-phosphate (lysophosphatidic acid or LPA). Third, the enzyme 1-acyl-sn-glycerol-3-phosphate acyltransferase converts LPA into phosphatidic acid (PA or 1,2-diacyl-sn-glycerol 3-phosphate) by esterifying an acyl-group to the sn-2 position of the glycerol backbone. PA is then transferred to the inner mitochondrial membrane to continue cardiolipin synthesis. Fourth, magnesium-dependent phosphatidate cytidylyltransferase catalyzes the conversion of PA into CDP-diacylglycerol. Fifth, CDP-diacylglycerol--glycerol-3-phosphate 3-phosphatidyltransferase synthesizes phosphatidylglycerophosphate (PGP). Sixth, phosphatidylglycerophosphatase and protein-tyrosine phosphatase dephosphorylates PGP to form phosphatidylglycerol (PG). Last, cardiolipin synthase catalyzes the synthesis of cardiolipin by transferring a phosphatidyl group from a second CDP-diacylglycerol to PG. It requires a divalent metal cation cofactor.

Reactions among these elements
1. Dihydroxyacetone phosphate + NADH => Glycerol 3-phosphate + NAD; enzyme: Glycerol-3-phosphate dehydrogenase [NAD(+)], cytoplasmic (Gpd1)

Proteins
Glycerol-3-phosphate dehydrogenase [NAD(+)], cytoplasmic (Gpd1, P13707); Glycerol-3-phosphate dehydrogenase [NAD(+)], cytoplasmic (Gpd1, Q5DTS5); 1-Acyl-sn-glycerol-3-phosphate acyltransferase epsilon (Agpat5, Q9D1E8); 1-acyl-sn-glycerol-3-phosphate acyltransferase epsilon (Agpat5, Q8CGN6); Phosphatidate cytidylyltransferase 2 (Cds2, Q99L43); Phosphatidate cytidylyltransferase 2 (Cds2, Q6NSU1); CDP-diacylglycerol--glycerol-3-phosphate 3-phosphatidyltransferase, mitochondrial (Pgs1, Q8BHF7); CDP-diacylglycerol--glycerol-3-phosphate 3-phosphatidyltransferase, mitochondrial (Pgs1, Q8R4R7); Phosphatidylglycerophosphatase and protein-tyrosine phosphatase 1 (Ptpmt1, Q66GT5); Phosphatidylglycerophosphatase and protein-tyrosine phosphatase 1 (Ptpmt1, Q9D622); Glycerol-3-phosphate acyltransferase

Genes in the diagram
Gpam

Metabolites
Coenzyme A; Cytidine monophosphate; Cytidine triphosphate; Dihydroxyacetone phosphate; Glycerol 3-phosphate; Hydrogen Ion; Isononadecanoyl-CoA; NAD; NADH; PG(16:0/16:0); Phosphate; Pyrophosphate; Tridecanoyl-CoA; Water

References
PMID 3027100, PMID 3755721, PMID 3015943, PMID 1721057, PMID 16682971, PMID 16141072